Aminoacyl-tRNA biosynthesis in Methanosarcina barkeri str. Fusaro
Subsystem of Methanosarcina_barkeri_str._fusaro_SEED_model (yw595/SEED), a genome-scale metabolic model of Methanosarcina barkeri str. Fusaro. It holds 18 reactions and 21 genes.
The model file names no subsystems; reactions are grouped by the subsystem or pathway that their identifiers have in BiGG, VMH, KEGG or MetaCyc, so a group may be only a fragment of its pathway.

reaction | equation | compartment | EC | gene rule | PMID
rxn06300_2: L-Alanine:tRNA(Ala) ligase (AMP-forming) | ATP + L-Alanine + H+ + tRNA(Ala) → PPi + AMP + L-Alanyl-tRNA | cytosol | 6.1.1.7 | MBd2483orMBd2329 | -
rxn06432_2: L-Arginine:tRNA(Arg) ligase (AMP-forming) | ATP + L-Arginine + H+ + tRNA(Arg) → PPi + AMP + L-Arginyl-tRNA | cytosol | 6.1.1.19 | MBd3445 | -
rxn06936_2: L-Aspartate:tRNA(Asp) ligase (AMP-forming) | ATP + L-Aspartate + H+ + tRNA(Asp) → PPi + AMP + L-Aspartyl-tRNA(Asp) | cytosol | 6.1.1.12 | MBd2281 | -
rxn06435_2: L-Cysteine:tRNA(Cys) ligase (AMP-forming) | ATP + H+ + L-Cysteine + tRNA(Cys) → PPi + AMP + L-Cysteinyl-tRNA(Cys) | cytosol | 6.1.1.16 | MBd3705 | -
rxn06438_2: Glycine:tRNA(Gly) ligase (AMP-forming) | ATP + Glycine + H+ + tRNA(Gly) → PPi + AMP + Glycyl-tRNA(Gly) | cytosol | 6.1.1.14 | MBd4406 | -
rxn06439_2: L-Histidine:tRNA(His) ligase (AMP-forming) | ATP + H+ + L-Histidine + tRNA(His) → PPi + AMP + L-Histidyl-tRNA(His) | cytosol | 6.1.1.21 | MBd1824 | -
rxn06440_2: L-Isoleucine:tRNA(Ile) ligase (AMP-forming) | ATP + H+ + L-Isoleucine + tRNA(Ile) → PPi + AMP + L-Isoleucyl-tRNA(Ile) | cytosol | 6.1.1.5 | MBd1456orMBd3236orMBd0012 | -
rxn06441_2: L-Leucine:tRNA(Leu) ligase (AMP-forming) | ATP + H+ + L-Leucine + tRNA(Leu) → PPi + AMP + L-Leucyl-tRNA | cytosol | 6.1.1.4 | MBd1888 | -
rxn06443_2: L-Methionine:tRNAMet ligase (AMP-forming) | ATP + L-Methionine + H+ + tRNA(Met) → PPi + AMP + L-Methionyl-tRNA | cytosol | 6.1.1.10 | MBd4214 | -
rxn06444_2: L-Phenylalanine:tRNA(Ala) ligase (AMP-forming) | ATP + L-Phenylalanine + H+ + tRNA(Phe) → PPi + AMP + L-Phenylalanyl-tRNA(Phe) | cytosol | 6.1.1.20 | (MBd2534andMBd1160)or(MBd4410andMBd1160) | -
rxn06445_2: L-Proline:tRNA(Pro) ligase (AMP-forming) | ATP + H+ + L-Proline + tRNA(Pro) → PPi + AMP + L-Prolyl-tRNA(Pro) | cytosol | 6.1.1.15 | MBd1978 | -
rxn06446_2: L-Serine:tRNA(Ser) ligase (AMP-forming) | ATP + L-Serine + tRNA(Ser) → PPi + AMP + L-Seryl-tRNA(Ser) | cytosol | 6.1.1.11 | MBd4777orMBd2359 | -
rxn06447_2: L-Threonine:tRNA(Thr) ligase (AMP-forming) | ATP + L-Threonine + tRNA(Thr) → PPi + AMP + L-Threonyl-tRNA(Thr) | cytosol | 6.1.1.3 | MBd0301 | -
rxn06448_2: L-Tryptophan -tRNA(Trp) ligase (AMP-forming) | ATP + L-Tryptophan + H+ + tRNA(Trp) → PPi + AMP + L-Tryptophanyl-tRNA(Trp) | cytosol | 6.1.1.2 | MBd2533 | -
rxn06280_2: L-Tyrosine:tRNA(Tyr) ligase (AMP-forming) | ATP + H+ + L-Tyrosine + tRNA(Tyr) → PPi + AMP + L-Tyrosyl-tRNA(Tyr) | cytosol | 6.1.1.1 | MBd1034 | -
rxn06449_2: L-Valine:tRNAVal ligase (AMP-forming) | ATP + H+ + L-Valine + tRNA(Val) → PPi + AMP + L-Valyl-tRNA(Val) | cytosol | 6.1.1.9 | MBd2887 | -
rxn10534_2: glutamyl-tRNA(Gln) amidotransferase | H2O + ATP + L-Glutamine + Glu-tRNA(Gln) → ADP + Phosphate + L-Glutamate + H+ + Gln-tRNA(Gln) | cytosol | 6.3.5.7 | MBd4054and(MBd4055orMBd0971)andMBd4053 | -
rxn06436_2: L-Glutamate:tRNA(Gln) ligase (AMP-forming) | ATP + L-Glutamate + tRNA(Gln) → PPi + AMP + Glu-tRNA(Gln) | cytosol | 6.1.1.24 | MBd3570 | -